One subsystem of blankName (saracardoso/Metabolic_Models), a genome-scale metabolic model of Homo sapiens: 49 reactions and 16 genes.

- LacCer pool + UDP-N-acetylglucosamine → H+ + lc3Cer + UDP in the Golgi apparatus. MAR08275 (EC 2.4.1.206), encoded by B3GNT5.
- lc3Cer + UDP-galactose → H+ + lc4Cer + UDP in the Golgi apparatus. MAR08276 (EC 2.4.1.-), encoded by B3GALT5.
- GDP-L-fucose + lc4Cer → GDP + H+ + type I H glycolipid in the Golgi apparatus. MAR08262 (EC 2.4.1.69), encoded by FUT1 or FUT2.
- type I H glycolipid + UDP-N-acetyl-D-galactosamine → H+ + type I A glycolipid + UDP in the Golgi apparatus. MAR08263, encoded by ABO.
- GDP-L-fucose + type I A glycolipid → fucacgalfucgalacglcgalgluside heparan sulfate + GDP + H+ in the Golgi apparatus. MAR08264 (EC 2.4.1.65), encoded by FUT5 or FUT6 or FUT3.
- type I H glycolipid + UDP-galactose → H+ + type I B glycolipid + UDP in the Golgi apparatus. MAR08267 (EC 2.4.1.40), encoded by ABO.
- GDP-L-fucose + type I B glycolipid → fucgalfucgalacglcgalgluside heparan sulfate + GDP + H+ in the Golgi apparatus. MAR08268 (EC 2.4.1.65), encoded by FUT5 or FUT6 or FUT3.
- GDP-L-fucose + type I H glycolipid → GDP + glycolipid + H+ in the Golgi apparatus. MAR08271 (EC 2.4.1.65), encoded by FUT5 or FUT6 or FUT3. Closed in the default model.
- GDP-L-fucose + type I H glycolipid → GDP + H+ + Leb Glycolipid in the Golgi apparatus. Fucosyltransferase 3 (Galactoside 3 (4)-L-Fucosyltransferase, Lewis Blood Group Included) 1 (EC 2.4.1.65), encoded by FUT3. PMID 12424536, 12493760, 1977660.
- CMP-N-acetylneuraminate + lc4Cer → acngalacglcgalgluside heparan sulfate + CMP + H+ in the Golgi apparatus. MAR08318 (EC 2.4.99.6), encoded by ST3GAL4 or ST3GAL3.
- acngalacglcgalgluside heparan sulfate + GDP-L-fucose → GDP + H+ + IV3Neu5Ac,III4Fuc-Lc4Cer in the Golgi apparatus. MAR08319, encoded by FUT3.
- lc3Cer + UDP-galactose → H+ + lactoneotetraosylceramide + UDP in the Golgi apparatus. MAR08277 (EC 2.4.1.-), encoded by B3GNT3.
- lactoneotetraosylceramide + UDP-N-acetylglucosamine → H+ + nLc5Cer + UDP in the Golgi apparatus. MAR08278 (EC 2.4.1.-), encoded by B3GNT2.
- nLc5Cer [Golgi apparatus] + UDP-galactose [Golgi apparatus] → H+ [Golgi apparatus] + nLc6Cer [cytosol] + UDP [Golgi apparatus]. MAR08279 (EC 2.4.1.-), encoded by B3GNT3.
- nLc5Cer + UDP-galactose → H+ + nLc6Cer + UDP in the Golgi apparatus. UDP-GlcNac:Betagal Beta-1, 3-N-Acetylglucosaminyltransferase 3, Golgi Apparatus, encoded by B3GNT3. PMID 10072769.
- GDP-L-fucose + nLc6Cer → GDP + H+ + VI2Fuc-nLc6 in the Golgi apparatus. MAR08291 (EC 2.4.1.69), encoded by FUT1 or FUT2.
- UDP-N-acetyl-D-galactosamine + VI2Fuc-nLc6 → acgalfucgalacglcgal14acglcgalgluside heparan sulfate + H+ + UDP in the Golgi apparatus. MAR08292 (EC 2.4.1.40), encoded by ABO.
- acgalfucgalacglcgal14acglcgalgluside heparan sulfate + UDP-galactose → galacgalfucgalacglcgal14acglcgalgluside heparan sulfate + H+ + UDP in the Golgi apparatus. MAR08293 (EC 2.4.1.-), encoded by B3GNT3.
- galacgalfucgalacglcgal14acglcgalgluside heparan sulfate + GDP-L-fucose → fucgalacgalfucgalacglcgal14acglcgalgluside heparan sulfate + GDP + H+ in the Golgi apparatus. MAR08294 (EC 2.4.1.69), encoded by FUT1 or FUT2.
- fucgalacgalfucgalacglcgal14acglcgalgluside heparan sulfate + UDP-N-acetyl-D-galactosamine → H+ + type IIIAb + UDP in the Golgi apparatus. MAR08295 (EC 2.4.1.40), encoded by ABO.
- UDP-galactose + VI2Fuc-nLc6 → galfucgalacglcgal14acglcgalgluside heparan sulfate + H+ + UDP in the Golgi apparatus. MAR08298 (EC 2.4.1.40), encoded by ABO.
- GDP-L-fucose + VI2Fuc-nLc6 → fucfucgalacglcgal14acglcgalgluside heparan sulfate + GDP + H+ in the Golgi apparatus. MAR08330 (EC 2.4.1.-), encoded by FUT9. Closed in the default model.
- fucfucgalacglcgal14acglcgalgluside heparan sulfate + GDP-L-fucose → fucfucfucgalacglcgal14acglcgalgluside heparan sulfate + GDP + H+ in the Golgi apparatus. MAR08331 (EC 2.4.1.-), encoded by FUT9. Closed in the default model.
- nLc6Cer + UDP-N-acetylglucosamine → H+ + nLc7Cer + UDP in the Golgi apparatus. MAR08305, encoded by B3GNT2.
- nLc7Cer + UDP-galactose → H+ + nLc8Cer + UDP in the Golgi apparatus. MAR08306 (EC 2.4.1.-), encoded by B3GNT3.
- GDP-L-fucose + nLc8Cer → fucgalacglc13galacglcgal14acglcgalgluside heparan sulfate + GDP + H+ in the Golgi apparatus. MAR08307 (EC 2.4.1.-), encoded by FUT9.
- fucgalacglc13galacglcgal14acglcgalgluside heparan sulfate + GDP-L-fucose → fucfucgalacglc13galacglcgal14acglcgalgluside heparan sulfate + GDP + H+ in the Golgi apparatus. MAR08308 (EC 2.4.1.-), encoded by FUT9.
- fucfucgalacglc13galacglcgal14acglcgalgluside heparan sulfate + GDP-L-fucose → fucfucfucgalacglc13galacglcgal14acglcgalgluside heparan sulfate + GDP + H+ in the Golgi apparatus. MAR08309 (EC 2.4.1.-), encoded by FUT9.
- nLc6Cer + UDP-N-acetylglucosamine → G00077 + H+ + UDP in the Golgi apparatus. MAR08316 (EC 2.4.1.150), encoded by GCNT2.
- G00077 [Golgi apparatus] + UDP-galactose [Golgi apparatus] → H+ [cytosol] + iso-nLc8Cer [cytosol] + UDP [Golgi apparatus]. MAR08317 (EC 2.4.1.-), encoded by B3GNT3.
- G00077 + UDP-galactose → H+ + UDP + I-Antigen in the Golgi apparatus. UDP-GlcNac:Betagal Beta-1, 3-N-Acetylglucosaminyltransferase 3, Golgi Apparatus, encoded by B3GNT3. PMID 10072769.
- 2 GDP-L-fucose + I-Antigen → fucfucgalacglcgalacglcgal14acglcgalgluside heparan sulfate + 2 GDP + 2 H+ in the Golgi apparatus. Galactoside 2-Alpha-L-Fucosyltransferase 1 (EC 2.4.1.69), encoded by FUT1. PMID 2118655.
- fucfucgalacglcgalacglcgal14acglcgalgluside heparan sulfate + 2 UDP-galactose → galgalfucfucgalacglcgalacglcgal14acglcgalgluside heparan sulfate + 2 H+ + 2 UDP in the Golgi apparatus. MAR08302 (EC 2.4.1.40), encoded by ABO.
- GDP-L-fucose + nLc6Cer → GDP + H+ + V3Fuc-nLc6Cer in the Golgi apparatus. MAR08332 (EC 2.4.1.-), encoded by FUT9. Closed in the default model.
- GDP-L-fucose + V3Fuc-nLc6Cer → fucfuc132galacglcgal14acglcgalgluside heparan sulfate + GDP + H+ in the Golgi apparatus. MAR08333 (EC 2.4.1.-), encoded by FUT9. Closed in the default model.
- GDP-L-fucose + nLc6Cer → GDP + H+ + III3Fuc-nLc6Cer in the Golgi apparatus. MAR08334 (EC 2.4.1.-), encoded by FUT9. Closed in the default model.
- CMP-N-acetylneuraminate + nLc6Cer → CMP + H+ + VI3NeuAc-nLc6Cer in the Golgi apparatus. MAR08337 (EC 2.4.99.10), encoded by ST3GAL6. Closed in the default model.
- GDP-L-fucose + lactoneotetraosylceramide → GDP + H+ + type II H glycolipid in the Golgi apparatus. MAR08280 (EC 2.4.1.69), encoded by FUT1 or FUT2.
- type II H glycolipid + UDP-galactose → galfuc12gal14acglcgalgluside heparan sulfate + H+ + UDP in the Golgi apparatus. MAR08281 (EC 2.4.1.40), encoded by ABO.
- type II H glycolipid + UDP-N-acetyl-D-galactosamine → acgalfuc12gal14acglcgalgluside heparan sulfate + H+ + UDP in the Golgi apparatus. MAR08284 (EC 2.4.1.40), encoded by ABO.
- acgalfuc12gal14acglcgalgluside heparan sulfate + UDP-galactose → galacgalfuc12gal14acglcgalgluside heparan sulfate + H+ + UDP in the Golgi apparatus. MAR08285 (EC 2.4.1.-), encoded by B3GNT3.
- galacgalfuc12gal14acglcgalgluside heparan sulfate + GDP-L-fucose → GDP + H+ + type III H glycolipid in the Golgi apparatus. MAR08286 (EC 2.4.1.69), encoded by FUT1 or FUT2.
- type III H glycolipid + UDP-N-acetyl-D-galactosamine → H+ + type III A glycolipid + UDP in the Golgi apparatus. MAR08288 (EC 2.4.1.40), encoded by ABO.
- GDP-L-fucose + type II H glycolipid → GDP + glycolipid + H+ in the Golgi apparatus. MAR08287 (EC 2.4.1.-), encoded by FUT9. Closed in the default model.
- GDP-L-fucose + type II H glycolipid → GDP + H+ + Ley Glycolipid in the Golgi apparatus. Alpha- (1, 3)-Fucosyltransferase (EC 2.4.1.152), encoded by FUT9. PMID 10386598. Closed in the default model.
- GDP-L-fucose + lactoneotetraosylceramide → GDP + H+ + lacto-N-fucopentaosyl-III-ceramide in the Golgi apparatus. MAR08322 (EC 2.4.1.-), encoded by FUT9. Closed in the default model.
- CMP-N-acetylneuraminate + lactoneotetraosylceramide → CMP + H+ + sialyl-3-paragloboside in the Golgi apparatus. MAR08325 (EC 2.4.99.10), encoded by ST3GAL6. Closed in the default model.
- GDP-L-fucose + sialyl-3-paragloboside → GDP + H+ + IV3NeuAc,III3Fuc-nLc4Cer in the Golgi apparatus. MAR08326 (EC 2.4.1.-), encoded by FUT9. Closed in the default model.
- CMP-N-acetylneuraminate + sialyl-3-paragloboside → 3,8-LD1 + CMP + H+ in the Golgi apparatus. MAR08327 (EC 2.4.99.-), encoded by ST8SIA5. Closed in the default model.

Subsystem: Blood group biosynthesis